Folate metabolism in Escherichia coli P0304777 15
Subsystem of AGORA2 Escherichia coli P0304777 15, a genome-scale metabolic model of Escherichia coli P0304777 15, version 2.01. It holds 24 reactions and 19 genes.

1. 4-amino-4-deoxychorismate synthase (ADCS), EC 2.6.1.85
   chorismate + L-glutamine → 4-amino-4-deoxychorismate + L-glutamate  (cytosol)
   Genes: 1116176.3.2298_22.peg or 1116176.3.3887_21.peg
   MetaNetX MNXR30623

2. 4-aminobenzoate synthase (ADCL), EC 4.1.3.38
   4-amino-4-deoxychorismate → 4-Aminobenzoate + proton + Pyruvate  (cytosol)
   Genes: 1116176.3.1572.peg
   MetaNetX MNXR467

3. dihydropteroate synthase (DHPS), EC 2.5.1.15
   2-Amino-4-hydroxy-6-hydroxymethyl-7,8-dihydropteridine + 4-Aminobenzoate → Dihydropteroate + Water  (cytosol)
   Genes: ECP030477715_RS19220
   MetaNetX MNXR1587

4. dihydrofolate synthase (DHFS), EC 6.3.2.12
   ATP + Dihydropteroate + L-glutamate → ADP + 7,8-Dihydrofolate + proton + hydrogenphosphate  (cytosol)
   Genes: 1116176.3.2801_11_19.peg
   MetaNetX MNXR32670

5. dihydrofolate reductase (DHFOR2), EC 1.5.1.3
   7,8-Dihydrofolate + Nicotinamide adenine dinucleotide phosphate ⇌ Folate + Nicotinamide adenine dinucleotide phosphate - reduced  (cytosol)
   Genes: ECP030477715_RS10700 or ECP030477715_RS01985
   MetaNetX MNXR2269

6. Dihydrofolate Reductase (DHFR), EC 1.5.1.3
   7,8-Dihydrofolate + proton + Nicotinamide adenine dinucleotide phosphate - reduced ⇌ Nicotinamide adenine dinucleotide phosphate + 5,6,7,8-Tetrahydrofolate  (cytosol)
   Genes: 1116176.3.374_12.peg
   Rhea 15012; KEGG R00939; MetaNetX MNXR97401

7. TetrahydrofolateL-glutamate gamma-ligase (ADP-forming) (FPGS_tm), EC 6.3.2.17
   ATP + L-glutamate + 5,6,7,8-Tetrahydrofolate → ADP + proton + hydrogenphosphate + Tetrahydrofolyl-[Glu](2)  (cytosol)
   Genes: 1116176.3.2801_11_19.peg
   MetaNetX MNXR82872

8. dihydropteroate synthase (FOLD3), EC 2.5.1.15
   2-Amino-4-hydroxy-6-hydroxymethyl-7,8-dihydropteridine diphosphate + 4-Aminobenzoate → Dihydropteroate + Diphosphate  (cytosol)
   Genes: 1116176.3.3768.peg
   MetaNetX MNXR69004

9. Folylpolyglutamate Synthetase (10Fthf) (FPGS7), EC 6.3.2.17
   10-Formyltetrahydrofolate + ATP + 4 L-glutamate → 10-formyltetrahydrofolate-[Glu](5) + ADP + 3 Water + proton + hydrogenphosphate  (cytosol)
   Genes: ECP030477715_RS14345 and ECP030477715_RS14345
   MetaNetX MNXR81305

10. alkaline phosphatase (Dihydroneopterin) (AKP1), EC 3.1.3.1
   7,8-dihydroneopterin 3-triphosphate(4-) + 3 Water → Dihydroneopterin + 2 proton + 3 hydrogenphosphate  (cytosol)
   Genes: ECP030477715_RS03660
   MetaNetX MNXR603

11. dihydroneopterin aldolase (DHNPA), EC 4.1.2.25
   Dihydroneopterin → 2-Amino-4-hydroxy-6-hydroxymethyl-7,8-dihydropteridine + glycolaldehyde  (cytosol)
   Genes: 1116176.3.3639_7.peg
   MetaNetX MNXR1567

12. 2-amino-4-hydroxy-6-hydroxymethyldihydropteridine diphosphokinase (HPPK), EC 2.7.6.3
   2-Amino-4-hydroxy-6-hydroxymethyl-7,8-dihydropteridine + ATP → 2-Amino-4-hydroxy-6-hydroxymethyl-7,8-dihydropteridine diphosphate + AMP + proton  (cytosol)
   Genes: 1116176.3.480.peg
   MetaNetX MNXR55638

13. Meso-diaminopimelate D-dehydrogenase (DAPMDH), EC 1.4.1.16
   meso-2,6-Diaminoheptanedioate + Water + Nicotinamide adenine dinucleotide phosphate ⇌ proton + L-2-Amino-6-oxopimelate + Nicotinamide adenine dinucleotide phosphate - reduced + Ammonium  (cytosol)
   Genes: 1116176.3.3368.peg
   MetaNetX MNXR93769

14. Dihydroneopterin triphosphate pyrophosphatase (DNTPPA), EC 3.6.1.-
   7,8-dihydroneopterin 3-triphosphate(4-) + Water → Dihydroneopterin monophosphate + proton + Diphosphate  (cytosol)
   MetaNetX MNXR1717

15. Dihydroneopterin monophosphate dephosphorylase (DNMPPA), EC 3.6.1.-
   Dihydroneopterin monophosphate + Water → Dihydroneopterin + hydrogenphosphate  (cytosol)
   MetaNetX MNXR1716

16. 5-Formethyltetrahydrofolate Cyclo-Ligase (FTHFCL), EC 6.3.3.2
   5-formyltetrahydrofolate(2-) + ATP → ADP + 5,10-Methenyltetrahydrofolate + hydrogenphosphate  (cytosol)
   Genes: ECP030477715_RS17685
   Rhea 10491; KEGG R02301; MetaNetX MNXR99668

17. Methenyltetrahydrofolate Cyclohydrolase (MTHFC), EC 3.5.4.9
   Water + 5,10-Methenyltetrahydrofolate ⇌ 10-Formyltetrahydrofolate + proton  (cytosol)
   Genes: ECP030477715_RS04365 and ECP030477715_RS04365
   Rhea 23703; KEGG R01655; MetaNetX MNXR101748

18. formyltetrahydrofolate deformylase (FTHFD), EC 3.5.1.10
   10-Formyltetrahydrofolate + Water → Formate + proton + 5,6,7,8-Tetrahydrofolate  (cytosol)
   Genes: ECP030477715_RS08990
   MetaNetX MNXR2317

19. Methylenetetrahydrofolate Dehydrogenase (NADP) (MTHFD), EC 1.5.1.5
   5,10-Methylenetetrahydrofolate + Nicotinamide adenine dinucleotide phosphate ⇌ 5,10-Methenyltetrahydrofolate + Nicotinamide adenine dinucleotide phosphate - reduced  (cytosol)
   Genes: ECP030477715_RS04365 and ECP030477715_RS04365
   Rhea 22815; KEGG R01220; MetaNetX MNXR101749

20. methylenetetrahydrofolate reductase NADPH2 (METFR), EC 1.5.1.20
   5-Methyltetrahydrofolate + Nicotinamide adenine dinucleotide phosphate ⇌ 2 proton + 5,10-Methylenetetrahydrofolate + Nicotinamide adenine dinucleotide phosphate - reduced  (cytosol)
   Genes: ECP030477715_RS23255
   MetaNetX MNXR3645

21. GTP 7, 8-8, 9-Dihydrolase (r0120), EC 3.5.4.16
   GTP + Water → Formamidopyrimidine nucleoside triphosphate  (cytosol)
   Genes: ECP030477715_RS13525
   MetaNetX MNXR2834

22. Formamidopyrimidine Nucleoside Triphosphate 7, 8-8, 9-Dihydrolase (r0775), EC 3.5.4.16
   Formamidopyrimidine nucleoside triphosphate + Water → 2,5-Diaminopyrimidine nucleoside triphosphate + Formate + proton  (cytosol)
   Genes: ECP030477715_RS13525
   MetaNetX MNXR85297

23. GTP 7, 8-8, 9-Dihydrolase (r0777), EC 3.5.4.16
   2,5-Diaminopyrimidine nucleoside triphosphate → 2,5-Diamino-6-(5-triphosphoryl-3,4-trihydroxy-2-oxopentyl)- amino-4-oxopyrimidine  (cytosol)
   Genes: ECP030477715_RS13525
   MetaNetX MNXR74388

24. 2-Amino-4-Hydroxy-6- (Erythro-1, 2, 3-Trihydroxypropyl) Dihydropteridine Triphosphate 7, 8-8, 9-Dihydrolase (r0708), EC 3.5.4.16
   7,8-dihydroneopterin 3-triphosphate(4-) + Water → 2,5-Diamino-6-(5-triphosphoryl-3,4-trihydroxy-2-oxopentyl)- amino-4-oxopyrimidine  (cytosol)
   Genes: ECP030477715_RS13525
   MetaNetX MNXR74304